One subsystem of Staphylococcus_aureus_subsp._aureus_Mu50_SEED_model (yw595/SEED), a genome-scale metabolic model of Staphylococcus aureus subsp. aureus Mu50: 15 reactions and 11 genes.
The model file names no subsystems; reactions are grouped by the subsystem or pathway that their identifiers have in BiGG, VMH, KEGG or MetaCyc, so a group may be only a fragment of its pathway.

reaction | equation | compartment | EC | gene rule | PMID
GTP 7,8-8,9-dihydrolase | H2O + GTP -> Formamidopyrimidine nucleoside triphosphate | cytosol | 3.5.4.16 | peg.566 | -
Formamidopyrimidine nucleoside triphosphate 7,8-8,9-dihydrolase | H2O + Formamidopyrimidine nucleoside triphosphate <-> Formate + H+ + 2,5-Diaminopyrimidine nucleoside triphosphate | cytosol | 3.5.4.16 | peg.566 | -
GTP 7,8-8,9-dihydrolase | 2,5-Diaminopyrimidine nucleoside triphosphate <-> 2,5-Diamino-6-(5'-triphosphoryl-3',4'-trihydroxy-2'-oxopentyl)- amino-4-oxopyrimidine | cytosol | 3.5.4.16 | peg.566 | -
2-Amino-4-hydroxy-6-(erythro-1,2,3-trihydroxypropyl) | 2,5-Diamino-6-(5'-triphosphoryl-3',4'-trihydroxy-2'-oxopentyl)- amino-4-oxopyrimidine -> H2O + 7,8-Dihydroneopterin 3'-triphosphate | cytosol | 3.5.4.16 | peg.566 | -
2-Amino-4-hydroxy-6-(erythro-1,2,3-trihydroxypropyl) | 3 H2O + 7,8-Dihydroneopterin 3'-triphosphate -> 3 Phosphate + 3 H+ + Dihydroneopterin | cytosol | 3.1.3.1 | peg.2627 | -
2-Amino-4-hydroxy-6-(D-erythro-1,2,3-trihydroxypropyl)-7,8- | Dihydroneopterin <-> Glycolaldehyde + 6-hydroxymethyl dihydropterin | cytosol | 4.1.2.25 | peg.515 | -
ATP:2-amino-4-hydroxy-6-hydroxymethyl-7,8-dihydropteridine | ATP + 6-hydroxymethyl dihydropterin <-> AMP + 2-Amino-4-hydroxy-6-hydroxymethyl-7-8-dihydropteridinediphosphate | cytosol | 2.7.6.3 | peg.516 | -
2-Amino-4-hydroxy-6-hydroxymethyl-7,8-dihydropteridine- | ABEE + 2-Amino-4-hydroxy-6-hydroxymethyl-7-8-dihydropteridinediphosphate -> PPi + Dihydropteroate | cytosol | 2.5.1.15 | peg.514 | -
2-Amino-4-hydroxy-6-hydroxymethyl-7,8-dihydropteridine:4- | ABEE + 6-hydroxymethyl dihydropterin <-> H2O + Dihydropteroate | cytosol | 2.5.1.15 | peg.514 | -
7,8-dihydropteroate:L-glutamate ligase (ADP-forming) | ATP + L-Glutamate + Dihydropteroate -> ADP + Phosphate + H+ + Dihydrofolate | cytosol | 6.3.2.17 | peg.1662 | -
NADH:6,7-dihydropteridine oxidoreductase | NADH + H+ + Dihydrobiopterin <-> NAD + Tetrahydrobiopterin | cytosol | 1.5.1.34 | peg.2523 | -
NADPH:6,7-dihydropteridine oxidoreductase | NADPH + H+ + Dihydrobiopterin <-> NADP + Tetrahydrobiopterin | cytosol | 1.5.1.34 | peg.2523 | -
chorismate:L-glutamine aminotransferase | L-Glutamine + Chorismate <-> L-Glutamate + ADC | cytosol | 2.6.1.85 | (peg.713 and peg.714) or (peg.1368) | -
Tetrahydrofolate:L-glutamate gamma-ligase (ADP-forming) | ATP + L-Glutamate + Tetrahydrofolate -> ADP + Phosphate + H+ + THF-L-glutamate | cytosol | 6.3.2.17 | peg.1662 | -
4-amino-4-deoxychorismate pyruvate-lyase | ADC -> Pyruvate + H+ + ABEE | cytosol | 4.1.3.38 | peg.715 | -

Genes: peg.566, peg.514, peg.2523, peg.715, peg.515, peg.1662, peg.516, peg.713, peg.714, peg.1368, peg.2627

Subsystem: Folate biosynthesis